One subsystem of CS_bin_20_pep (JianfengLiu1/Biohydrogen_GEMs_iMeta), a genome-scale metabolic model of an organism or community that the file does not name: 4 reactions.
The model file names no subsystems; reactions are grouped by the subsystem or pathway that their identifiers have in BiGG, VMH, KEGG or MetaCyc, so a group may be only a fragment of its pathway.

1. R  Hydroxyacyl CoANADP oxidoreductase
   3-Oxododecanoyl-CoA + H+ + NADPH <=> (R)-3-Hydroxydodecanoyl-CoA + NADP+  (cytosol)
   Rhea 45848, 45849; MetaNetX MNXR104021

2. R hydroxy acyl CoA thioesterase  C120
   (R)-3-Hydroxydodecanoyl-CoA + H2O => 3 Hydroxydodecanoic acid + CoA + H+  (cytosol)

3. 3R  3 Hydroxyacyl CoANADP oxidoreductase, EC 1.1.1.36
   3-Oxooctanoyl-CoA + H+ + NADPH <=> (R)-Hydroxyoctanoyl-CoA + NADP+  (cytosol)
   MetaNetX MNXR104024

4. R hydroxy acyl CoA thioesterase  C80
   (R)-Hydroxyoctanoyl-CoA + H2O => 3 hydroxyoctanoic acid + CoA + H+  (cytosol)

Subsystem: PHAs Metabolism